One subsystem of AGORA2 Prevotella nigrescens ATCC 33563, a genome-scale metabolic model of Prevotella nigrescens ATCC 33563, version 2.01: 189 reactions.
Reactions are grouped by the subsystem they have in other AGORA2 strains.

reaction | equation | compartment | EC | gene rule | PMID
meso-2,6-Diaminoheptanedioate diffusion extracellular to periplasm | meso-2,6-Diaminoheptanedioate [extracellular] ⇌ meso-2,6-Diaminoheptanedioate [periplasm] | several | - | - | -
M-diaminopimelic acid ABC transport, periplasmatic | meso-2,6-Diaminoheptanedioate [periplasm] + ATP [cytoplasm] + H2O [cytoplasm] → meso-2,6-Diaminoheptanedioate [cytoplasm] + ADP [cytoplasm] + H+ [cytoplasm] + phosphate [cytoplasm] | several | - | - | -
2-Demethylmenaquinone 8 diffusion extracellular to periplasm | 2-Demethylmenaquinone 8 [extracellular] ⇌ 2-Demethylmenaquinone 8 [periplasm] | several | - | - | -
2-Demethylmenaquinone 8 uptake via ABC transporter, periplasmatic | 2-Demethylmenaquinone 8 [periplasm] + ATP [cytoplasm] + H2O [cytoplasm] → 2-Demethylmenaquinone 8 [cytoplasm] + ADP [cytoplasm] + H+ [cytoplasm] + phosphate [cytoplasm] | several | - | - | -
4-Aminobenzoate diffusion extracellular to periplasm | 4-Aminobenzoate [extracellular] ⇌ 4-Aminobenzoate [periplasm] | several | - | - | -
4-aminobenzoic acid transport via proton symport, periplasmatic | 4-Aminobenzoate [periplasm] + H+ [periplasm] → 4-Aminobenzoate [cytoplasm] + H+ [cytoplasm] | several | - | - | -
acetate diffusion extracellular to periplasm | Acetate [extracellular] ⇌ Acetate [periplasm] | several | - | - | -
acetate transporter, periplasmatic | Acetate [periplasm] ⇌ Acetate [cytoplasm] | several | - | - | -
Adenosine diffusion extracellular to periplasm | Adenosine [extracellular] ⇌ Adenosine [periplasm] | several | - | - | -
Adenosine Transport Cnt3, periplasmatic | Adenosine [periplasm] + H+ [periplasm] ⇌ Adenosine [cytoplasm] + H+ [cytoplasm] | several | - | - | -
Adenosylcobalamin diffusion extracellular to periplasm | Adenosylcobalamin [extracellular] ⇌ Adenosylcobalamin [periplasm] | several | - | - | -
Adenosylcobalamin transport via ABC system, periplasmatic | Adenosylcobalamin [periplasm] + ATP [cytoplasm] + H2O [cytoplasm] → Adenosylcobalamin [cytoplasm] + ADP [cytoplasm] + H+ [cytoplasm] + phosphate [cytoplasm] | several | - | - | -
L-alanine diffusion extracellular to periplasm | L-alanine [extracellular] ⇌ L-alanine [periplasm] | several | - | - | -
L-Alanine Reversible Transport via Proton Symport, periplasmatic | L-alanine [periplasm] + H+ [periplasm] ⇌ L-alanine [cytoplasm] + H+ [cytoplasm] | several | - | - | -
L-arginine diffusion extracellular to periplasm | L-arginine [extracellular] ⇌ L-arginine [periplasm] | several | - | - | -
L arginine transport in via proton symport, periplasmatic | L-arginine [periplasm] + H+ [periplasm] → L-arginine [cytoplasm] + H+ [cytoplasm] | several | - | - | -
L-asparagine diffusion extracellular to periplasm | L-asparagine [extracellular] ⇌ L-asparagine [periplasm] | several | - | - | -
L-asparagine reversible transport via proton symport, periplasmatic | L-asparagine [periplasm] + H+ [periplasm] ⇌ L-asparagine [cytoplasm] + H+ [cytoplasm] | several | - | - | -
Brivudine diffusion extracellular to periplasm | Brivudine [extracellular] ⇌ Brivudine [periplasm] | several | - | - | -
Brivudine transport in via proton symport, periplasmatic | Brivudine [periplasm] + H+ [periplasm] → Brivudine [cytoplasm] + H+ [cytoplasm] | several | - | - | -
(E)-5-(2-Bromovinyl)Uracil export, periplasmatic | (E)-5-(2-Bromovinyl)Uracil [cytoplasm] → (E)-5-(2-Bromovinyl)Uracil [periplasm] | several | - | - | -
(E)-5-(2-Bromovinyl)Uracil diffusion extracellular to periplasm | (E)-5-(2-Bromovinyl)Uracil [extracellular] ⇌ (E)-5-(2-Bromovinyl)Uracil [periplasm] | several | - | - | -
calcium(2+) diffusion extracellular to periplasm | calcium(2+) [extracellular] ⇌ calcium(2+) [periplasm] | several | 3.6.3.8 | - | -
Calcium transport via proton antiport, irreversible, periplasmatic | calcium(2+) [periplasm] + H+ [cytoplasm] → calcium(2+) [cytoplasm] + H+ [periplasm] | several | - | - | -
Cob(I)alamin diffusion extracellular to periplasm | Cob(I)alamin [extracellular] ⇌ Cob(I)alamin [periplasm] | several | - | - | -
Cob(1)alamin transport via ABC system, periplasmatic | ATP [cytoplasm] + Cob(I)alamin [periplasm] + H2O [cytoplasm] → ADP [cytoplasm] + Cob(I)alamin [cytoplasm] + H+ [cytoplasm] + phosphate [cytoplasm] | several | 3.6.3.33 | - | -
Cob(II)alamin diffusion extracellular to periplasm | Cob(II)alamin [extracellular] ⇌ Cob(II)alamin [periplasm] | several | - | - | -
Cob(II)alamin transport via ABC system, periplasmatic | ATP [cytoplasm] + Cob(II)alamin [periplasm] + H2O [cytoplasm] → ADP [cytoplasm] + Cob(II)alamin [cytoplasm] + H+ [cytoplasm] + phosphate [cytoplasm] | several | - | - | -
cadmium transport out via ABC system, periplasmatic | ATP [cytoplasm] + Cadmium [cytoplasm] + H2O [cytoplasm] → ADP [cytoplasm] + Cadmium [periplasm] + H+ [cytoplasm] + phosphate [cytoplasm] | several | - | - | -
cadmium transport out via antiport, reversible, periplasmatic | Cadmium [cytoplasm] + H+ [periplasm] + potassium [periplasm] ⇌ Cadmium [periplasm] + H+ [cytoplasm] + potassium [cytoplasm] | several | - | - | -
Cadmium diffusion extracellular to periplasm | Cadmium [extracellular] ⇌ Cadmium [periplasm] | several | - | - | -
potassium transport via uniport reversible (facilitated diffusion), periplasmatic | potassium [periplasm] ⇌ potassium [cytoplasm] | several | - | - | -
potassium proton antiporter irreversible, periplasmatic | H+ [periplasm] + potassium [cytoplasm] → H+ [cytoplasm] + potassium [periplasm] | several | - | - | -
potassium diffusion extracellular to periplasm | potassium [extracellular] ⇌ potassium [periplasm] | several | - | - | -
ZN2t4, periplasmatic | H+ [periplasm] + potassium [periplasm] + Zinc [cytoplasm] ⇌ H+ [cytoplasm] + potassium [cytoplasm] + Zinc [periplasm] | several | - | - | -
Zinc diffusion extracellular to periplasm | Zinc [extracellular] ⇌ Zinc [periplasm] | several | - | - | -
L-cysteinylglycine diffusion extracellular to periplasm | L-cysteinylglycine [extracellular] ⇌ L-cysteinylglycine [periplasm] | several | - | - | -
Cys-Gly Transport in via Proton Symport, periplasmatic | L-cysteinylglycine [periplasm] + 2 H+ [periplasm] → L-cysteinylglycine [cytoplasm] + 2 H+ [cytoplasm] | several | - | - | -
Chloride diffusion extracellular to periplasm | Chloride [extracellular] ⇌ Chloride [periplasm] | several | - | - | -
Major Facilitator(MFS) TCDB:2.A.1.14.6, periplasmatic | Chloride [periplasm] ⇌ Chloride [cytoplasm] | several | - | - | -
carbon dioxide diffusion extracellular to periplasm | CO2 [extracellular] ⇌ CO2 [periplasm] | several | - | - | -
CO2 Transporter via Diffusion, periplasmatic | CO2 [periplasm] ⇌ CO2 [cytoplasm] | several | - | - | -
Co2+ diffusion extracellular to periplasm | Co2+ [extracellular] ⇌ Co2+ [periplasm] | several | - | - | -
Cobalt transport via ABC system, periplasmatic | ATP [cytoplasm] + Co2+ [periplasm] + H2O [cytoplasm] → ADP [cytoplasm] + Co2+ [cytoplasm] + H+ [cytoplasm] + phosphate [cytoplasm] | several | - | - | -
chromate transport out via proton antiport, periplasmatic | chromate [cytoplasm] + H+ [periplasm] ⇌ chromate [periplasm] + H+ [cytoplasm] | several | - | - | -
chromate diffusion extracellular to periplasm | chromate [extracellular] ⇌ chromate [periplasm] | several | - | - | -
Cu2+ diffusion extracellular to periplasm | Cu2+ [extracellular] ⇌ Cu2+ [periplasm] | several | - | - | -
Copper transport via ABC system, periplasmatic | ATP [cytoplasm] + Cu2+ [periplasm] + H2O [cytoplasm] → ADP [cytoplasm] + Cu2+ [cytoplasm] + H+ [cytoplasm] + phosphate [cytoplasm] | several | - | - | -
Copper export via ATPase, periplasmatic | ATP [cytoplasm] + Cu2+ [cytoplasm] + H2O [cytoplasm] → ADP [cytoplasm] + Cu2+ [periplasm] + H+ [cytoplasm] + phosphate [cytoplasm] | several | - | - | -
Cytidine diffusion extracellular to periplasm | Cytidine [extracellular] ⇌ Cytidine [periplasm] | several | - | - | -
Cytidine Transport in via Proton Symport, Reversible, periplasmatic | Cytidine [periplasm] + H+ [periplasm] ⇌ Cytidine [cytoplasm] + H+ [cytoplasm] | several | - | - | -
2-deoxyadenosine diffusion extracellular to periplasm | 2-deoxyadenosine [extracellular] ⇌ 2-deoxyadenosine [periplasm] | several | - | - | -
deoxyadenosine transport in via proton symport reversible, periplasmatic | 2-deoxyadenosine [periplasm] + H+ [periplasm] ⇌ 2-deoxyadenosine [cytoplasm] + H+ [cytoplasm] | several | - | - | -
Deoxycytidine diffusion extracellular to periplasm | Deoxycytidine [extracellular] ⇌ Deoxycytidine [periplasm] | several | - | - | -
deoxycytidine transport in via proton symport reversible, periplasmatic | Deoxycytidine [periplasm] + H+ [periplasm] ⇌ Deoxycytidine [cytoplasm] + H+ [cytoplasm] | several | - | - | -
Gemcitabine diffusion extracellular to periplasm | Gemcitabine [extracellular] ⇌ Gemcitabine [periplasm] | several | - | - | -
Gemcitabine (2,2-difluorodeoxycytidine) Purine nucleoside ABC transporter, periplasmatic | ATP [cytoplasm] + Gemcitabine [periplasm] + H2O [cytoplasm] → ADP [cytoplasm] + Gemcitabine [cytoplasm] + H+ [cytoplasm] + phosphate [cytoplasm] | several | - | - | -
2,2-Difluorodeoxyuridine export, periplasmatic | 2,2-Difluorodeoxyuridine [cytoplasm] → 2,2-Difluorodeoxyuridine [periplasm] | several | - | - | -
2,2-Difluorodeoxyuridine diffusion extracellular to periplasm | 2,2-Difluorodeoxyuridine [extracellular] ⇌ 2,2-Difluorodeoxyuridine [periplasm] | several | - | - | -
Deoxyguanosine diffusion extracellular to periplasm | Deoxyguanosine [extracellular] ⇌ Deoxyguanosine [periplasm] | several | - | - | -
deoxyguanosine transport in via proton symport, periplasmatic | Deoxyguanosine [periplasm] + H+ [periplasm] → Deoxyguanosine [cytoplasm] + H+ [cytoplasm] | several | - | - | -
Deoxyinosine diffusion extracellular to periplasm | Deoxyinosine [extracellular] ⇌ Deoxyinosine [periplasm] | several | - | - | -
deoxyinosine transport in via proton symport, periplasmatic | Deoxyinosine [periplasm] + H+ [periplasm] → Deoxyinosine [cytoplasm] + H+ [cytoplasm] | several | - | - | -
Deoxyuridine diffusion extracellular to periplasm | Deoxyuridine [extracellular] ⇌ Deoxyuridine [periplasm] | several | - | - | -
deoxyuridine transport in via proton symport, periplasmatic | Deoxyuridine [periplasm] + H+ [periplasm] → Deoxyuridine [cytoplasm] + H+ [cytoplasm] | several | - | - | -
Fe2+ diffusion extracellular to periplasm | Fe2+ [extracellular] ⇌ Fe2+ [periplasm] | several | - | - | -
iron (II) transport via ABC system, periplasmatic | ATP [cytoplasm] + Fe2+ [periplasm] + H2O [cytoplasm] → ADP [cytoplasm] + Fe2+ [cytoplasm] + H+ [cytoplasm] + phosphate [cytoplasm] | several | - | - | -
Fe3+ diffusion extracellular to periplasm | Fe3+ [extracellular] ⇌ Fe3+ [periplasm] | several | - | - | -
iron (III) transport via ABC system, periplasmatic | ATP [cytoplasm] + Fe3+ [periplasm] + H2O [cytoplasm] → ADP [cytoplasm] + Fe3+ [cytoplasm] + H+ [cytoplasm] + phosphate [cytoplasm] | several | 3.6.3.30 | - | -
Formate diffusion extracellular to periplasm | Formate [extracellular] ⇌ Formate [periplasm] | several | - | - | -
formate transport via diffusion, periplasmatic | Formate [periplasm] ⇌ Formate [cytoplasm] | several | - | - | -
D-Fructose diffusion extracellular to periplasm | D-Fructose [extracellular] ⇌ D-Fructose [periplasm] | several | - | - | -
D-fructose transport in via proton symport reversible, periplasmatic | D-Fructose [periplasm] + H+ [periplasm] ⇌ D-Fructose [cytoplasm] + H+ [cytoplasm] | several | - | - | -
Fumarate diffusion extracellular to periplasm | Fumarate [extracellular] ⇌ Fumarate [periplasm] | several | - | - | -
fumarate irreversible transport via symport, periplasmatic | Fumarate [periplasm] + H+ [periplasm] → Fumarate [cytoplasm] + H+ [cytoplasm] | several | - | - | -
glycolaldehyde diffusion extracellular to periplasm | glycolaldehyde [extracellular] ⇌ glycolaldehyde [periplasm] | several | - | - | -
Glycoaldehydye reversible transport, periplasmatic | glycolaldehyde [periplasm] ⇌ glycolaldehyde [cytoplasm] | several | - | - | -
D-glucose diffusion extracellular to periplasm | D-glucose [extracellular] ⇌ D-glucose [periplasm] | several | - | - | -
D-glucose transport via ABC system, periplasmatic | ATP [cytoplasm] + D-glucose [periplasm] + H2O [cytoplasm] → ADP [cytoplasm] + D-glucose [cytoplasm] + H+ [cytoplasm] + phosphate [cytoplasm] | several | 3.6.3.17 | - | -
Glycerol diffusion extracellular to periplasm | Glycerol [extracellular] ⇌ Glycerol [periplasm] | several | - | - | -
Glycerol Transport via Channel, periplasmatic | Glycerol [cytoplasm] ⇌ Glycerol [periplasm] | several | - | - | -
glycogen, structure 2 (glycogenin-1,6-{7[1,4-Glc], 4[1,4-Glc]}) diffusion extracellular to periplasm | glycogen, structure 2 (glycogenin-1,6-{7[1,4-Glc], 4[1,4-Glc]}) [extracellular] ⇌ glycogen, structure 2 (glycogenin-1,6-{7[1,4-Glc], 4[1,4-Glc]}) [periplasm] | several | - | - | -
glycogen, structure 4 (glycogenin-1,6-{2[1,4-Glc], [1,4-Glc]}) diffusion extracellular to periplasm | glycogen, structure 4 (glycogenin-1,6-{2[1,4-Glc], [1,4-Glc]}) [extracellular] ⇌ glycogen, structure 4 (glycogenin-1,6-{2[1,4-Glc], [1,4-Glc]}) [periplasm] | several | - | - | -
glycogen, structure 5 (glycogenin-2[1,4-Glc]) diffusion extracellular to periplasm | glycogen, structure 5 (glycogenin-2[1,4-Glc]) [extracellular] ⇌ glycogen, structure 5 (glycogenin-2[1,4-Glc]) [periplasm] | several | - | - | -
Guanosine diffusion extracellular to periplasm | Guanosine [extracellular] ⇌ Guanosine [periplasm] | several | - | - | -
Guanosine Transport in via Proton Symport Reversible, periplasmatic | Guanosine [periplasm] + H+ [periplasm] ⇌ Guanosine [cytoplasm] + H+ [cytoplasm] | several | - | - | -
Oxidized glutathione diffusion extracellular to periplasm | Oxidized glutathione [extracellular] ⇌ Oxidized glutathione [periplasm] | several | - | - | -
oxidized glutathione irreversible uniport, periplasmatic | Oxidized glutathione [periplasm] → Oxidized glutathione [cytoplasm] | several | - | - | -
Guanine diffusion extracellular to periplasm | Guanine [extracellular] ⇌ Guanine [periplasm] | several | - | - | -
guanine transport in via proton symport, periplasmatic | Guanine [periplasm] + H+ [periplasm] → Guanine [cytoplasm] + H+ [cytoplasm] | several | - | - | -
Water diffusion extracellular to periplasm | H2O [extracellular] ⇌ H2O [periplasm] | several | - | - | -
H2O Transport via Diffusion, periplasmatic | H2O [periplasm] ⇌ H2O [cytoplasm] | several | - | - | -
Mercury (Hg+2) ABC transporter, periplasmatic | ATP [cytoplasm] + H2O [cytoplasm] + Hg2+ [cytoplasm] → ADP [cytoplasm] + H+ [cytoplasm] + Hg2+ [periplasm] + phosphate [cytoplasm] | several | - | - | -
Hg2+ diffusion extracellular to periplasm | Hg2+ [extracellular] ⇌ Hg2+ [periplasm] | several | - | - | -
L-histidine diffusion extracellular to periplasm | L-histidine [extracellular] ⇌ L-histidine [periplasm] | several | - | - | -
L-histidine transport via ABC system, periplasmatic | ATP [cytoplasm] + H2O [cytoplasm] + L-histidine [periplasm] → ADP [cytoplasm] + H+ [cytoplasm] + L-histidine [cytoplasm] + phosphate [cytoplasm] | several | 3.6.3.21 | - | -
Hypoxanthine diffusion extracellular to periplasm | Hypoxanthine [extracellular] ⇌ Hypoxanthine [periplasm] | several | - | - | -
Hypoxanthine transport irreversible, periplasmatic | Hypoxanthine [periplasm] → Hypoxanthine [cytoplasm] | several | - | - | -
proton diffusion extracellular to periplasm | H+ [extracellular] ⇌ H+ [periplasm] | several | - | - | -
L-isoleucine diffusion extracellular to periplasm | L-isoleucine [extracellular] ⇌ L-isoleucine [periplasm] | several | - | - | -
L-isoleucine transport via ABC system, periplasmatic | ATP [cytoplasm] + H2O [cytoplasm] + L-isoleucine [periplasm] → ADP [cytoplasm] + H+ [cytoplasm] + L-isoleucine [cytoplasm] + phosphate [cytoplasm] | several | - | - | -
Indole diffusion extracellular to periplasm | Indole [extracellular] ⇌ Indole [periplasm] | several | - | - | -
Indole transport via proton symport, reversible, periplasmatic | H+ [periplasm] + Indole [periplasm] ⇌ H+ [cytoplasm] + Indole [cytoplasm] | several | - | - | -
Inosine diffusion extracellular to periplasm | Inosine [extracellular] ⇌ Inosine [periplasm] | several | - | - | -
Inosine Transport in via Proton Symport, Reversible, periplasmatic | H+ [periplasm] + Inosine [periplasm] ⇌ H+ [cytoplasm] + Inosine [cytoplasm] | several | - | - | -
Chicory inulin, 30 monosaccharide units (29 fru, 1 glc) on average diffusion extracellular to periplasm | Chicory inulin [extracellular] ⇌ Chicory inulin [periplasm] | several | - | - | -
Inulin import through ABC transport system, periplasmatic | ATP [cytoplasm] + H2O [cytoplasm] + Chicory inulin [periplasm] → ADP [cytoplasm] + H+ [cytoplasm] + Chicory inulin [cytoplasm] + phosphate [cytoplasm] | several | - | - | -
Isobutyrate, 2-Methylpropanoate diffusion extracellular to periplasm | Isobutyrate, 2-Methylpropanoate [extracellular] ⇌ Isobutyrate, 2-Methylpropanoate [periplasm] | several | - | - | -
Isobutyrate transport via proton symport, periplasmatic | H+ [periplasm] + Isobutyrate, 2-Methylpropanoate [periplasm] ⇌ H+ [cytoplasm] + Isobutyrate, 2-Methylpropanoate [cytoplasm] | several | - | - | -
Isocaproate diffusion extracellular to periplasm | Isocaproate [extracellular] ⇌ Isocaproate [periplasm] | several | - | - | -
Isocaproate transport via proton symport, periplasmatic | H+ [periplasm] + Isocaproate [periplasm] ⇌ H+ [cytoplasm] + Isocaproate [cytoplasm] | several | - | - | -
Isovalerate, 3-Methylbutanoate diffusion extracellular to periplasm | Isovalerate, 3-Methylbutanoate [extracellular] ⇌ Isovalerate, 3-Methylbutanoate [periplasm] | several | - | - | -
Isovalerate transport via proton symport, periplasmatic | H+ [periplasm] + Isovalerate, 3-Methylbutanoate [periplasm] ⇌ H+ [cytoplasm] + Isovalerate, 3-Methylbutanoate [cytoplasm] | several | - | - | -
L-leucine diffusion extracellular to periplasm | L-leucine [extracellular] ⇌ L-leucine [periplasm] | several | - | - | -
L-leucine reversible transport via proton symport, periplasmatic | H+ [periplasm] + L-leucine [periplasm] ⇌ H+ [cytoplasm] + L-leucine [cytoplasm] | several | - | - | -
L-lysine diffusion extracellular to periplasm | L-lysine [extracellular] ⇌ L-lysine [periplasm] | several | - | - | -
L-lysine transport out via proton antiport reversible, periplasmatic | H+ [periplasm] + L-lysine [cytoplasm] ⇌ H+ [cytoplasm] + L-lysine [periplasm] | several | - | - | -
Maltose diffusion extracellular to periplasm | Maltose [extracellular] ⇌ Maltose [periplasm] | several | - | - | -
maltose transport via ABC system, periplasmatic | ATP [cytoplasm] + H2O [cytoplasm] + Maltose [periplasm] → ADP [cytoplasm] + H+ [cytoplasm] + Maltose [cytoplasm] + phosphate [cytoplasm] | several | 3.6.3.19 | - | -
D-Mannose diffusion extracellular to periplasm | D-Mannose [extracellular] ⇌ D-Mannose [periplasm] | several | - | - | -
mannose transport via ABC transporter, periplasmatic | ATP [cytoplasm] + H2O [cytoplasm] + D-Mannose [periplasm] → ADP [cytoplasm] + H+ [cytoplasm] + D-Mannose [cytoplasm] + phosphate [cytoplasm] | several | - | - | -
L-methionine diffusion extracellular to periplasm | L-methionine [extracellular] ⇌ L-methionine [periplasm] | several | - | - | -
L-methionine transport via ABC system, periplasmatic | ATP [cytoplasm] + H2O [cytoplasm] + L-methionine [periplasm] → ADP [cytoplasm] + H+ [cytoplasm] + L-methionine [cytoplasm] + phosphate [cytoplasm] | several | - | - | -
magnesium diffusion extracellular to periplasm | magnesium [extracellular] ⇌ magnesium [periplasm] | several | - | - | -
magnesium transport via ABC system, periplasmatic | ATP [cytoplasm] + H2O [cytoplasm] + magnesium [periplasm] → ADP [cytoplasm] + H+ [cytoplasm] + magnesium [cytoplasm] + phosphate [cytoplasm] | several | - | - | -
Menaquinone Secretion/ Uptake (Menaquinone 8), periplasmatic | Menaquinone 8 [cytoplasm] ⇌ Menaquinone 8 [periplasm] | several | - | - | -
Menaquinone 8 diffusion extracellular to periplasm | Menaquinone 8 [extracellular] ⇌ Menaquinone 8 [periplasm] | several | - | - | -
Mn2+ diffusion extracellular to periplasm | Mn2+ [extracellular] ⇌ Mn2+ [periplasm] | several | - | - | -
manganese transport in via proton symport, periplasmatic | H+ [periplasm] + Mn2+ [periplasm] → H+ [cytoplasm] + Mn2+ [cytoplasm] | several | - | - | -
Sodium diffusion extracellular to periplasm | Sodium [extracellular] ⇌ Sodium [periplasm] | several | - | - | -
Nicotinic acid transport by proton symport reversible, periplasmatic | H+ [cytoplasm] + Nicotinate [cytoplasm] ⇌ H+ [periplasm] + Nicotinate [periplasm] | several | - | - | -
Nicotinate diffusion extracellular to periplasm | Nicotinate [extracellular] ⇌ Nicotinate [periplasm] | several | - | - | -
Sodium Proton Antiporter (H:Na Is 1:1), periplasmatic | H+ [periplasm] + Sodium [cytoplasm] ⇌ H+ [cytoplasm] + Sodium [periplasm] | several | - | - | -
Transport of Ammonium ion, periplasmatic | Ammonium [periplasm] ⇌ Ammonium [cytoplasm] | several | - | - | -
Ammonium diffusion extracellular to periplasm | Ammonium [extracellular] ⇌ Ammonium [periplasm] | several | - | - | -
Nitrite diffusion extracellular to periplasm | Nitrite [extracellular] ⇌ Nitrite [periplasm] | several | - | - | -
O2 diffusion extracellular to periplasm | O2 [extracellular] ⇌ O2 [periplasm] | several | - | - | -
O2 Transport (Diffusion), periplasmatic | O2 [periplasm] ⇌ O2 [cytoplasm] | several | - | - | -
octadecanoate (n-C18:0) diffusion extracellular to periplasm | octadecanoate (n-C18:0) [extracellular] ⇌ octadecanoate (n-C18:0) [periplasm] | several | - | - | -
Octadecanoate transport via proton symport, periplasmatic | H+ [periplasm] + octadecanoate (n-C18:0) [periplasm] → H+ [cytoplasm] + octadecanoate (n-C18:0) [cytoplasm] | several | - | - | -
Lead diffusion extracellular to periplasm | Lead [extracellular] ⇌ Lead [periplasm] | several | - | - | -
Lead (Pb+2) ABC transporter, periplasmatic | ATP [cytoplasm] + H2O [cytoplasm] + Lead [cytoplasm] → ADP [cytoplasm] + H+ [cytoplasm] + Lead [periplasm] + phosphate [cytoplasm] | several | - | - | -
Protoheme diffusion extracellular to periplasm | Protoheme [extracellular] ⇌ Protoheme [periplasm] | several | - | - | -
Heme transport via ABC system, periplasmatic | ATP [cytoplasm] + H2O [cytoplasm] + Protoheme [periplasm] → ADP [cytoplasm] + H+ [cytoplasm] + Protoheme [cytoplasm] + phosphate [cytoplasm] | several | - | - | -
L-phenylalanine diffusion extracellular to periplasm | L-phenylalanine [extracellular] ⇌ L-phenylalanine [periplasm] | several | - | - | -
L-phenylalanine reversible transport via proton symport, periplasmatic | H+ [periplasm] + L-phenylalanine [periplasm] ⇌ H+ [cytoplasm] + L-phenylalanine [cytoplasm] | several | - | - | -
PIt7ir, periplasmatic | 3 Sodium [periplasm] + phosphate [periplasm] → 3 Sodium [cytoplasm] + phosphate [cytoplasm] | several | - | - | -
hydrogenphosphate diffusion extracellular to periplasm | phosphate [extracellular] ⇌ phosphate [periplasm] | several | - | - | -
L-proline diffusion extracellular to periplasm | L-proline [extracellular] ⇌ L-proline [periplasm] | several | - | - | -
L-proline transport via ABC system, periplasmatic | ATP [cytoplasm] + H2O [cytoplasm] + L-proline [periplasm] → ADP [cytoplasm] + H+ [cytoplasm] + phosphate [cytoplasm] + L-proline [cytoplasm] | several | - | - | -
Putrescine diffusion extracellular to periplasm | Putrescine [extracellular] ⇌ Putrescine [periplasm] | several | - | - | -
Putrescine-ABC transport, periplasmatic | ATP [cytoplasm] + H2O [cytoplasm] + Putrescine [periplasm] → ADP [cytoplasm] + H+ [cytoplasm] + phosphate [cytoplasm] + Putrescine [cytoplasm] | several | 3.6.3.31 | - | -
Ubiquinone-8 uptake via ABC transporter, periplasmatic | ATP [cytoplasm] + H2O [cytoplasm] + Ubiquinone-8 [periplasm] → ADP [cytoplasm] + H+ [cytoplasm] + phosphate [cytoplasm] + Ubiquinone-8 [cytoplasm] | several | - | - | -
Ubiquinone-8 diffusion extracellular to periplasm | Ubiquinone-8 [extracellular] ⇌ Ubiquinone-8 [periplasm] | several | - | - | -
Raffinose diffusion extracellular to periplasm | Raffinose [extracellular] ⇌ Raffinose [periplasm] | several | - | - | -
raffinose transport via ABC system (import), periplasmatic | ATP [cytoplasm] + H2O [cytoplasm] + Raffinose [periplasm] → ADP [cytoplasm] + H+ [cytoplasm] + phosphate [cytoplasm] + Raffinose [cytoplasm] | several | - | - | -
Siroheme diffusion extracellular to periplasm | Siroheme [extracellular] ⇌ Siroheme [periplasm] | several | - | - | -
Siroheme transport via ABC system, periplasmatic | ATP [cytoplasm] + H2O [cytoplasm] + Siroheme [periplasm] → ADP [cytoplasm] + H+ [cytoplasm] + phosphate [cytoplasm] + Siroheme [cytoplasm] | several | - | - | -
sulfate diffusion extracellular to periplasm | sulfate [extracellular] ⇌ sulfate [periplasm] | several | - | - | -
sulfate transport in via proton symport, periplasmatic | H+ [periplasm] + sulfate [periplasm] ⇌ H+ [cytoplasm] + sulfate [cytoplasm] | several | - | - | -
Spermidine diffusion extracellular to periplasm | Spermidine [extracellular] ⇌ Spermidine [periplasm] | several | - | - | -
spermidine transport via ABC system, periplasmatic | ATP [cytoplasm] + H2O [cytoplasm] + Spermidine [periplasm] → ADP [cytoplasm] + H+ [cytoplasm] + phosphate [cytoplasm] + Spermidine [cytoplasm] | several | 3.6.3.31 | - | -
Sorivudine diffusion extracellular to periplasm | Sorivudine [extracellular] ⇌ Sorivudine [periplasm] | several | - | - | -
Sorivudine transport in via proton symport, periplasmatic | H+ [periplasm] + Sorivudine [periplasm] → H+ [cytoplasm] + Sorivudine [cytoplasm] | several | - | - | -
starch, structure 1 (1,6-{7[1,4-Glc], 4[1,4-Glc]}) diffusion extracellular to periplasm | starch, structure 1 (1,6-{7[1,4-Glc], 4[1,4-Glc]}) [extracellular] ⇌ starch, structure 1 (1,6-{7[1,4-Glc], 4[1,4-Glc]}) [periplasm] | several | - | - | -
starch, structure 2 (1,6-{2[1,4-Glc], [1,4-Glc]}) diffusion extracellular to periplasm | starch, structure 2 (1,6-{2[1,4-Glc], [1,4-Glc]}) [extracellular] ⇌ starch, structure 2 (1,6-{2[1,4-Glc], [1,4-Glc]}) [periplasm] | several | - | - | -
Succinate diffusion extracellular to periplasm | Succinate [extracellular] ⇌ Succinate [periplasm] | several | - | - | -
succinate transport via proton symport, periplasmatic | H+ [periplasm] + Succinate [periplasm] ⇌ H+ [cytoplasm] + Succinate [cytoplasm] | several | - | - | -
Sucrose diffusion extracellular to periplasm | Sucrose [extracellular] ⇌ Sucrose [periplasm] | several | - | - | -
sucrose transport in via proton symport, periplasmatic | H+ [periplasm] + Sucrose [periplasm] → H+ [cytoplasm] + Sucrose [cytoplasm] | several | - | - | -
Thiamin diffusion extracellular to periplasm | Thiamin [extracellular] ⇌ Thiamin [periplasm] | several | - | - | -
thiamine transport via ABC system, periplasmatic | ATP [cytoplasm] + H2O [cytoplasm] + Thiamin [periplasm] → ADP [cytoplasm] + H+ [cytoplasm] + phosphate [cytoplasm] + Thiamin [cytoplasm] | several | - | - | -
L-threonine diffusion extracellular to periplasm | L-threonine [extracellular] ⇌ L-threonine [periplasm] | several | - | - | -
L-threonine reversible transport via proton symport, periplasmatic | H+ [periplasm] + L-threonine [periplasm] ⇌ H+ [cytoplasm] + L-threonine [cytoplasm] | several | - | - | -
Thymidine diffusion extracellular to periplasm | Thymidine [extracellular] ⇌ Thymidine [periplasm] | several | - | - | -
Thymidine Transport in via Proton Symport Reversible, periplasmatic | H+ [periplasm] + Thymidine [periplasm] ⇌ H+ [cytoplasm] + Thymidine [cytoplasm] | several | - | - | -
L-tryptophan diffusion extracellular to periplasm | L-tryptophan [extracellular] ⇌ L-tryptophan [periplasm] | several | - | - | -
L-tryptophan reversible transport via proton symport, periplasmatic | H+ [periplasm] + L-tryptophan [periplasm] ⇌ H+ [cytoplasm] + L-tryptophan [cytoplasm] | several | - | - | -
tetradecanoate (n-C14:0) diffusion extracellular to periplasm | tetradecanoate (n-C14:0) [extracellular] ⇌ tetradecanoate (n-C14:0) [periplasm] | several | - | - | -
Tetradecanoate transport via proton symport, periplasmatic | H+ [periplasm] + tetradecanoate (n-C14:0) [periplasm] → H+ [cytoplasm] + tetradecanoate (n-C14:0) [cytoplasm] | several | - | - | -
Tyr-194 of apo-glycogenin protein (primer for glycogen synthesis) diffusion extracellular to periplasm | Tyr-194 of apo-glycogenin protein (primer for glycogen synthesis) [extracellular] ⇌ Tyr-194 of apo-glycogenin protein (primer for glycogen synthesis) [periplasm] | several | - | - | -
L-tyrosine diffusion extracellular to periplasm | L-tyrosine [extracellular] ⇌ L-tyrosine [periplasm] | several | - | - | -
L-tyrosine reversible transport via proton symport, periplasmatic | H+ [periplasm] + L-tyrosine [periplasm] ⇌ H+ [cytoplasm] + L-tyrosine [cytoplasm] | several | - | - | -
uracil diffusion extracellular to periplasm | uracil [extracellular] ⇌ uracil [periplasm] | several | - | - | -
uracil transport in via proton symport, periplasmatic | H+ [periplasm] + uracil [periplasm] → H+ [cytoplasm] + uracil [cytoplasm] | several | - | - | -
Uridine diffusion extracellular to periplasm | Uridine [extracellular] ⇌ Uridine [periplasm] | several | - | - | -
Uridine Transport in via Proton Symport Reversible, periplasmatic | H+ [periplasm] + Uridine [periplasm] ⇌ H+ [cytoplasm] + Uridine [cytoplasm] | several | - | - | -
L-valine diffusion extracellular to periplasm | L-valine [extracellular] ⇌ L-valine [periplasm] | several | - | - | -
L-valine reversible transport via proton symport, periplasmatic | H+ [periplasm] + L-valine [periplasm] ⇌ H+ [cytoplasm] + L-valine [cytoplasm] | several | - | - | -

Subsystem: Transport, periplasmatic